Arginine and proline metabolism in Ligilactobacillus salivarius
Subsystem of Lactobacillus salivarius strain L21 (Tjmoutinho/Lactobacillus), a genome-scale metabolic model of Ligilactobacillus salivarius. It holds 15 reactions and 16 genes.
The model file names no subsystems; reactions are grouped by the subsystem or pathway that their identifiers have in BiGG, VMH, KEGG or MetaCyc, so a group may be only a fragment of its pathway.

reaction | equation | compartment | EC | gene rule | PMID
ATP:L-glutamate 5-phosphotransferase | ATP + L-Glutamate <=> ADP + L-Glutamyl 5-phosphate | cytosol | 2.7.2.11 | 1624__SBML_DOT3SBML_DOT__peg_._1317 | -
L-glutamate-5-semialdehyde:NADP+ 5-oxidoreductase (phosphorylating) | NADPH + H+ + L-Glutamyl 5-phosphate => NADP + Phosphate + L-Glutamate5-semialdehyde | cytosol | 1.2.1.41 | 1624__SBML_DOT3SBML_DOT__peg_._1316 | -
L-glutamate 5-semialdehyde dehydratase (spontaneous) | L-Glutamate5-semialdehyde => H2O + H+ + 1-Pyrroline-5-carboxylate | cytosol | - | - | -
L-Proline:NADP+ 5-oxidoreductase | NADP + L-Proline <=> NADPH + 2 H+ + 1-Pyrroline-5-carboxylate | cytosol | 1.5.1.2 | 1624__SBML_DOT3SBML_DOT__peg_._973 | -
L-Proline:NAD+ 5-oxidoreductase | NAD + L-Proline <=> NADH + 2 H+ + 1-Pyrroline-5-carboxylate | cytosol | 1.5.1.2 | 1624__SBML_DOT3SBML_DOT__peg_._973 | -
gamma-glutamyl-gamma aminobutyric acid dehydrogenase | H2O + NADP + gamma-glutamyl-gamma-butyraldehyde => NADPH + 2 H+ + gamma-Glutamyl-GABA | cytosol | 1.2.1.- | 1624__SBML_DOT3SBML_DOT__peg_._1881 | -
4-Guanidinobutanamide amidohydrolase | H2O + 4-Guanidinobutanamide => NH3 + 4-Guanidinobutanoate | cytosol | 3.5.1.4 | 1624__SBML_DOT3SBML_DOT__peg_._1630 | -
L-Arginine:4-aminobutanoate amidinotransferase | L-Arginine + GABA <=> Ornithine + 4-Guanidinobutanoate | cytosol | 2.1.4.1 | 1624__SBML_DOT3SBML_DOT__peg_._1587 or 1624__SBML_DOT3SBML_DOT__peg_._1649 | -
L-ornithine carboxy-lyase (putrescine-forming) | Ornithine + H+ => CO2 + Putrescine | cytosol | 4.1.1.17 | 1624__SBML_DOT3SBML_DOT__peg_._1770 or 1624__SBML_DOT3SBML_DOT__peg_._728 | -
L-ornithine ammonia-lyase (cyclizing; L-proline-forming) | Ornithine <=> NH3 + L-Proline | cytosol | 4.3.1.12 | 1624__SBML_DOT3SBML_DOT__peg_._982 | -
proline racemase | L-Proline <=> D-Proline | cytosol | 5.1.1.4 | 1624__SBML_DOT3SBML_DOT__peg_._1686 | -
5-Aminopentanoate:lipoate oxidoreductase (cyclizing) | 5-Aminopentanoate + Lipoate <=> D-Proline + Dihydrolipoate | cytosol | 1.21.4.1, 1.4.1.12 | (1624__SBML_DOT3SBML_DOT__peg_._1682 or 1624__SBML_DOT3SBML_DOT__peg_._1683) or (1624__SBML_DOT3SBML_DOT__peg_._1680 or 1624__SBML_DOT3SBML_DOT__peg_._1685) or (1624__SBML_DOT3SBML_DOT__peg_._1680 or 1624__SBML_DOT3SBML_DOT__peg_._1685) | -
carbamoyl-phosphate:N2-acetyl-L-ornithine carbamoyltransferase | Carbamoylphosphate + N-Acetylornithine => Phosphate + H+ + N-Acetyl-L-citrulline | cytosol | 2.1.3.9 | 1624__SBML_DOT3SBML_DOT__peg_._1648 | -
4-aminobutanal:NAD+ 1-oxidoreductase | H2O + NAD + 4-Aminobutanal => NADH + 2 H+ + GABA | cytosol | 1.2.1.-, 1.2.1.19, 1.2.1.3 | 1624__SBML_DOT3SBML_DOT__peg_._1881 | -
rxn05126 | H2O + NAD + gamma-glutamyl-gamma-butyraldehyde => NADH + 2 H+ + gamma-Glutamyl-GABA | cytosol | 1.2.1.- | 1624__SBML_DOT3SBML_DOT__peg_._1881 | -

Genes: 1624__SBML_DOT3SBML_DOT__peg_._1317, 1624__SBML_DOT3SBML_DOT__peg_._1770, 1624__SBML_DOT3SBML_DOT__peg_._728, 1624__SBML_DOT3SBML_DOT__peg_._1881, 1624__SBML_DOT3SBML_DOT__peg_._982, 1624__SBML_DOT3SBML_DOT__peg_._1630, 1624__SBML_DOT3SBML_DOT__peg_._973, 1624__SBML_DOT3SBML_DOT__peg_._1648, 1624__SBML_DOT3SBML_DOT__peg_._1587, 1624__SBML_DOT3SBML_DOT__peg_._1649, 1624__SBML_DOT3SBML_DOT__peg_._1682, 1624__SBML_DOT3SBML_DOT__peg_._1683, 1624__SBML_DOT3SBML_DOT__peg_._1680, 1624__SBML_DOT3SBML_DOT__peg_._1685, 1624__SBML_DOT3SBML_DOT__peg_._1316, 1624__SBML_DOT3SBML_DOT__peg_._1686